One subsystem of Lachnobacterium_bovis_C6A12_[LacbovC6A12_FD]-draft (thh32/MiMiC2), a genome-scale metabolic model of Lachnobacterium bovis C6A12: 12 reactions and 4 genes.

reaction | equation | compartment | EC | gene rule | PMID
pyruvate:thiamin diphosphate acetaldehydetransferase (decarboxylating) | H+ + Pyruvate + TPP => CO2 + 2-Hydroxyethyl-ThPP | cytosol | 4.1.1.1 | scaffold00006_73564_75279 or scaffold00013_12258_13958 | -
2,3-Dihydroxy-3-methylbutanoate:NADP+ oxidoreductase (isomerizing) | H+ + NADPH + ALCTT => NADP + 2,3-Dihydroxy-isovalerate | cytosol | 1.1.1.86, 1.1.1.89 | scaffold00002_96526_97497 | -
2,3-Dihydroxy-3-methylbutanoate hydro-lyase | 2,3-Dihydroxy-isovalerate => H2O + 3-Methyl-2-oxobutanoate | cytosol | 4.2.1.9 | scaffold00006_71862_73517 | -
(R)-2,3-Dihydroxy-3-methylbutanoate:NADP+ oxidoreductase (isomerizing) | NADP + 2,3-Dihydroxy-isovalerate <=> H+ + NADPH + 2-Oxo-3-hydroxyisovalerate | cytosol | 1.1.1.86, 1.1.1.89 | scaffold00002_96526_97497 | -
(S)-2-Acetolactate methylmutase | (2S)-2-hydroxy-2-methyl-3-oxobutanoate <=> 2-Oxo-3-hydroxyisovalerate | cytosol | 1.1.1.86, 1.1.1.89 | scaffold00002_96526_97497 | -
(S)-2-Aceto-2-hydroxybutanoate:NADP+ oxidoreductase (isomerizing) | 2-Aceto-2-hydroxybutanoate <=> (R)-3-Hydroxy-3-methyl-2-oxopentanoate | cytosol | 1.1.1.86, 1.1.1.89 | scaffold00002_96526_97497 | -
(R)-2,3-Dihydroxy-3-methylpentanoate:NADP+ oxidoreductase (isomerizing) | NADP + 2,3-Dihydroxy-3-methylvalerate <=> H+ + NADPH + (R)-3-Hydroxy-3-methyl-2-oxopentanoate | cytosol | 1.1.1.86, 1.1.1.89 | scaffold00002_96526_97497 | -
ketol-acid reductoisomerase (2-Acetolactate) | H+ + NADPH + 2-Aceto-2-hydroxybutanoate <=> NADP + 2,3-Dihydroxy-3-methylvalerate | cytosol | 1.1.1.86, 1.1.1.89 | scaffold00002_96526_97497 | -
(R)-2,3-Dihydroxy-3-methylpentanoate hydro-lyase | 2,3-Dihydroxy-3-methylvalerate => H2O + 3MOP | cytosol | 4.2.1.9 | scaffold00006_71862_73517 | -
dihydroxy-acid dehydratase (2,3-dihydroxy-3-methylpentanoate) | 2,3-Dihydroxy-3-methylvalerate => H2O + (R)-2-Oxo-3-methylpentanoate | cytosol | 4.2.1.9 | scaffold00006_71862_73517 | -
(R)-2,3-Dihydroxy-3-methylbutanoate:NADP+ oxidoreductase (isomerizing) | NADP + (2R)-2,3-dihydroxy-3-methylbutanoate <=> H+ + NADPH + (2S)-2-hydroxy-2-methyl-3-oxobutanoate | cytosol | 1.1.1.86, 1.1.1.89 | scaffold00002_96526_97497 | -
(R)-2,3-Dihydroxy-3-methylbutanoate hydro-lyase | (2R)-2,3-dihydroxy-3-methylbutanoate => H2O + 3-Methyl-2-oxobutanoate | cytosol | 4.2.1.9 | scaffold00006_71862_73517 | -

Genes: scaffold00006_73564_75279, scaffold00013_12258_13958, scaffold00006_71862_73517, scaffold00002_96526_97497

Subsystem: L-isoleucine biosynthesis III